Pathway: Aminobenzoate degradation - Nostoc sp. ATCC 53789
KEGG pathway nost00627
Organism: Nostoc sp. ATCC 53789 (Prokaryotes > Bacteria > Cyanobacteriota > Nostoc)
Genes are placed on KEGG's reference pathway by orthology. The organism may not use every step.
Class: Metabolism > Xenobiotics biodegradation and metabolism

Reactions
  Benzoyl phosphate => Benzoate. Benzoyl phosphate + H2O <=> Benzoate + Orthophosphate (R01421, EC 3.6.1.7). Catalysed by acylphosphatase: GJB62_05485.
  4-Hydroxyphenylglyoxylate => 4-Hydroxybenzaldehyde. 4-Hydroxyphenylglyoxylate <=> 4-Hydroxybenzaldehyde + CO2 (R02672, EC 4.1.1.7). Catalysed by benzoylformate decarboxylase: GJB62_02075, GJB62_31430.
  alpha-Oxo-benzeneacetic acid => Benzaldehyde. alpha-Oxo-benzeneacetic acid <=> Benzaldehyde + CO2 (R01764, EC 4.1.1.7). Catalysed by benzoylformate decarboxylase: GJB62_02075, GJB62_31430.
  Phenol => 4-Hydroxybenzoate. 4-Hydroxybenzoate <=> Phenol + CO2 (R01238, EC 4.1.1.61). Catalysed by flavin prenyltransferase: GJB62_09230.
  Benzamide => Benzoate. Benzamide + H2O <=> Benzoate + Ammonia (R05590, EC 3.5.1.4). Catalysed by amidase: GJB62_08190.
